Galactose metabolism in Fannyhessea vaginae
Subsystem of 82135.15 (emmamglass/ProbioticsAndWomensHealth), a genome-scale metabolic model of Fannyhessea vaginae. It holds 14 reactions and 25 genes.
The model file names no subsystems; reactions are grouped by the subsystem or pathway that their identifiers have in BiGG, VMH, KEGG or MetaCyc, so a group may be only a fragment of its pathway.
Identifiers like actz:CWT12_10990 are KEGG genes, often of other species, which seem to stand in for this genome's matching genes.

- Dulcose + Protein N-pros-phosphohistidine <=> Galactitol 1-phosphate + Protein histidine in the cytosol. Protein-N(pai)-phosphohistidine:sugar N(pai)-phosphotransferase (EC 2.7.1.69), encoded by actz:CWT12_10990 or sagn:W903_0545 or tey:GLW17_04150 or ols:Olsu_1696 or sanc:SANR_0205 or ols:Olsu_0113 or ols:Olsu_0109.
- beta-Lactose + Protein N-pros-phosphohistidine <=> Lactose-6-phosphate + Protein histidine in the cytosol. Protein-N(pai)-phosphohistidine:sugar N(pai)-phosphotransferase (EC 2.7.1.69), encoded by smu:SMU_1491 or scap:AYP1020_1384 or cac:CA_C2965 or lhf:JCM16775_1974 or eat:EAT1b_1051 or spat:A0O21_01305.
- N-Acetyl-beta-D-galactosamine + Protein N-pros-phosphohistidine <=> N-Acetyl-D-galactosamine 6-phosphate + Protein histidine in the cytosol. Protein-N(pai)-phosphohistidine:N-Acetyl-D-galactosamine N(pai)-phosphotransferase (EC 2.7.1.69), encoded by cgo:Corgl_0407 or cgo:Corgl_0406 or spoa:EQM13_13880 or apv:Apar_1068 or esg:EsVE80_19210.
- D-Chondrosamine + Protein N-pros-phosphohistidine <=> D-Galactosamine 6-phosphate + Protein histidine in the cytosol. Protein-N(Pai)-Phosphohistidine:D-Galactosamine N(Pai)-Phosphotransferase (EC 2.7.1.69), encoded by apv:Apar_1068.
- D-Tagatose 6-phosphate + ATP <=> D-Tagatose 1,6-biphosphate + ADP + H+ in the cytosol. ATP:D-tagatose-6-phosphate 1-phosphotransferase (EC 2.7.1.11, 2.7.1.144, 2.7.1.56), encoded by caer:CSV91_06160 or ols:Olsu_0536.
- CTP + D-Tagatose 6-phosphate <=> H+ + CDP + D-Tagatose 1,6-biphosphate in the cytosol. CTP:D-Tagatose 6-phosphate 1-phosphotransferase (EC 2.7.1.11), encoded by ols:Olsu_0536.
- ITP + D-Tagatose 6-phosphate <=> IDP + H+ + D-Tagatose 1,6-biphosphate in the cytosol. ITP:D-Tagatose 6-phosphate 1-phosphotransferase (EC 2.7.1.11), encoded by ols:Olsu_0536.
- UTP + D-Tagatose 6-phosphate <=> UDP + H+ + D-Tagatose 1,6-biphosphate in the cytosol. UTP:D-Tagatose 6-phosphate 1-phosphotransferase (EC 2.7.1.11), encoded by ols:Olsu_0536.
- D-Tagatose 1,6-biphosphate <=> Glycerone-phosphate + Glyceraldehyde3-phosphate in the cytosol. D-Tagatose 1,6-Bisphosphate D-Glyceraldehyde-3-Phosphate-Lyase (Glycerone-Phosphate-Forming) (EC 4.1.2.40), encoded by apv:Apar_1070.
- UDP-glucose <=> UDP-galactose in the cytosol. 4-epimerase (EC 5.1.3.2), encoded by pcat:Pcatena_13240.
- UDP-galactose <=> UDP-D-galacto-1,4-furanose in the cytosol. UDP-D-galactopyranose furanomutase (EC 5.4.99.9), encoded by caer:CSV91_01425.
- Stachyose + H2O <=> Manninotriose + D-Fructose in the cytosol. Stachyose Fructohydrolase (EC 3.2.1.26), encoded by kpj:N559_3834 or strn:SNAG_1499.
- H2O + Sucrose <=> D-Fructose + ALPHA-D-GLUCOSE in the cytosol. Sucrose Alpha-Glucohydrolase (EC 3.2.1.10, 3.2.1.20, 3.2.1.26), encoded by kpj:N559_3834 or strn:SNAG_1499.
- Melitose + H2O <=> Melibiose + D-Fructose in the cytosol. Raffinose Fructohydrolase (EC 3.2.1.26), encoded by kpj:N559_3834 or strn:SNAG_1499.

Genes: actz:CWT12_10990, sagn:W903_0545, tey:GLW17_04150, ols:Olsu_1696, sanc:SANR_0205, ols:Olsu_0113, ols:Olsu_0109, smu:SMU_1491, scap:AYP1020_1384, cac:CA_C2965, lhf:JCM16775_1974, eat:EAT1b_1051, spat:A0O21_01305, caer:CSV91_06160, ols:Olsu_0536, pcat:Pcatena_13240, cgo:Corgl_0407, cgo:Corgl_0406, spoa:EQM13_13880, apv:Apar_1068, esg:EsVE80_19210, kpj:N559_3834, strn:SNAG_1499, caer:CSV91_01425, apv:Apar_1070